Pathway: Vitamin B6 metabolism - Cryptococcus deneoformans B-3501A
KEGG pathway cnb00750
Organism: Cryptococcus deneoformans B-3501A (Eukaryotes > Fungi > Basidiomycetes > Tremellomycetes)
The steps and any description are KEGG's general ones. This genome's genes are matched to them by orthology.
Class: Metabolism > Metabolism of cofactors and vitamins

Reactions
  2-Oxo-3-hydroxy-4-phosphobutanoate <=> O-Phospho-4-hydroxy-L-threonine. O-Phospho-4-hydroxy-L-threonine + 2-Oxoglutarate <=> 2-Oxo-3-hydroxy-4-phosphobutanoate + L-Glutamate (R05085, EC 2.6.1.52). Catalysed by phosphoserine aminotransferase: CNBL0630.
  Pyridoxine phosphate => Pyridoxal phosphate. Pyridoxine phosphate + Oxygen <=> Hydrogen peroxide + Pyridoxal phosphate (R00278, EC 1.4.3.5). Catalysed by pyridoxamine 5'-phosphate oxidase: CNBJ1660, CNBL1010.
  D-Ribose 5-phosphate + D-Glyceraldehyde 3-phosphate + L-Glutamine => Pyridoxal phosphate. D-Ribose 5-phosphate + D-Glyceraldehyde 3-phosphate + L-Glutamine <=> Pyridoxal phosphate + L-Glutamate + 3 H2O + Orthophosphate (R10089, EC 4.3.3.6). Catalysed by pyridoxal 5'-phosphate synthase pdxS subunit: CNBK3230; pyridoxal 5'-phosphate synthase pdxT subunit: CNBK2130.
  O-Phospho-4-hydroxy-L-threonine => 4-Hydroxy-L-threonine. O-Phospho-4-hydroxy-L-threonine + H2O <=> 4-Hydroxy-L-threonine + Orthophosphate (R05086, EC 4.2.3.1). Catalysed by threonine synthase: CNBB4560.
  Pyridoxine <=> Pyridoxal. Pyridoxine + NADP+ <=> Pyridoxal + NADPH + H+ (R01708, EC 1.1.1.65). Catalysed by pyridoxine 4-dehydrogenase: CNBA0930, CNBL1840.
  Pyridoxal => Pyridoxal phosphate. ATP + Pyridoxal <=> ADP + Pyridoxal phosphate (R00174, EC 2.7.1.35). Catalysed by pyridoxine kinase: CNBI2580.
  Pyridoxal phosphate => Pyridoxal. Pyridoxal phosphate + H2O <=> Pyridoxal + Orthophosphate (R00173, EC 3.1.3.74). Catalysed by pyridoxal phosphate phosphatase PHOSPHO2: CNBH3600.
  Pyridoxine <=> Pyridoxal. Pyridoxine + Oxygen <=> Pyridoxal + Hydrogen peroxide (R01711, EC 1.4.3.5). Catalysed by pyridoxamine 5'-phosphate oxidase: CNBJ1660, CNBL1010.
  Pyridoxine => Pyridoxine phosphate. ATP + Pyridoxine <=> ADP + Pyridoxine phosphate (R01909, EC 2.7.1.35). Catalysed by pyridoxine kinase: CNBI2580.
  Pyridoxine phosphate => Pyridoxine. Pyridoxine + Orthophosphate <=> Pyridoxine phosphate + H2O (R01911, EC 3.1.3.74). Catalysed by pyridoxal phosphate phosphatase PHOSPHO2: CNBH3600.
  Pyridoxamine phosphate => Pyridoxal phosphate. Pyridoxamine phosphate + H2O + Oxygen <=> Pyridoxal phosphate + Ammonia + Hydrogen peroxide (R00277, EC 1.4.3.5). Catalysed by pyridoxamine 5'-phosphate oxidase: CNBJ1660, CNBL1010.
  Pyridoxamine <=> Pyridoxal. Pyridoxamine + H2O + Oxygen <=> Pyridoxal + Ammonia + Hydrogen peroxide (R01710, EC 1.4.3.5). Catalysed by pyridoxamine 5'-phosphate oxidase: CNBJ1660, CNBL1010.
  Pyridoxamine => Pyridoxamine phosphate. ATP + Pyridoxamine <=> ADP + Pyridoxamine phosphate (R02493, EC 2.7.1.35). Catalysed by pyridoxine kinase: CNBI2580.
  Pyridoxamine phosphate => Pyridoxamine. Pyridoxamine + Orthophosphate <=> Pyridoxamine phosphate + H2O (R02494, EC 3.1.3.74). Catalysed by pyridoxal phosphate phosphatase PHOSPHO2: CNBH3600.

Modules complete in this genome
  Pyridoxal phosphate biosynthesis, R5P + glyceraldehyde-3P + glutamine => pyridoxal-P (M00916)
